Drug metabolism - cytochrome P450 in Gardnerella vaginalis 284V
Subsystem of 698950.3 (emmamglass/Gardnerella_Pangenome), a genome-scale metabolic model of Gardnerella vaginalis 284V. It holds 4 reactions and 2 genes.
The model file names no subsystems; reactions are grouped by the subsystem or pathway that their identifiers have in BiGG, VMH, KEGG or MetaCyc, so a group may be only a fragment of its pathway.
Gene identifiers with a prefix, such as gvg:HMPREF0421_20841, appear to be sequence matches in KEGG and can belong to other species.

1. 2-phenyl-1,3-propanediol monocarbamate:NAD+ oxidoreductase, EC 1.1.1.1
   2-Phenyl-1,3-propanediol monocarbamate + NAD <=> 3-Carbamoyl-2-phenylpropionaldehyde + NADH + H+  (cytosol)
   Genes: gvg:HMPREF0421_20841

2. 4-hydroxy-5-phenyltetrahydro-1,3-oxazin-2-one:NAD+ oxidoreductase, EC 1.1.1.1
   4-Hydroxy-5-phenyltetrahydro-1,3-oxazin-2-one + NAD => 5-Phenyl-1,3-oxazinane-2,4-dione + NADH + H+  (cytosol)
   Genes: gvg:HMPREF0421_20841

3. alcophosphamide:NAD+ oxidoreductase, EC 1.1.1.1
   Aldophosphamide + NADH + H+ <=> Alcophosphamide + NAD  (cytosol)
   Genes: gvg:HMPREF0421_20841

4. 4-Glutathionyl Cyclophosphamide Hydrolase, EC 2.5.1.18
   GSH + Aldophosphamide <=> 4-Glutathionyl cyclophosphamide + H2O  (cytosol)
   Genes: abs:AZOBR_p1130155

Genes: gvg:HMPREF0421_20841, abs:AZOBR_p1130155